One subsystem of GCA_025148125.1 (dienerlab/2026_strain_course), a genome-scale metabolic model of an organism or community that the file does not name: 40 reactions and 11 genes.

reaction | equation | compartment | EC | gene rule | PMID
2-phospho-D-glycerate hydro-lyase (phosphoenolpyruvate-forming) | 2-Phospho-D-glycerate ⇌ H2O + Phosphoenolpyruvate | cytosol | 4.2.1.11 | CP102267_1_1180 or CP102267_1_1818 | -
ATP:pyruvate 2-O-phosphotransferase | H+ + ADP + Phosphoenolpyruvate → Pyruvate + ATP | cytosol | 2.7.1.40 | CP102267_1_3167 | -
ATP:pyruvate,water phosphotransferase | H2O + Pyruvate + ATP → Phosphate + 3 H+ + AMP + Phosphoenolpyruvate | cytosol | 2.7.9.2 | - | -
GTP:pyruvate 2-O-phosphotransferase | H+ + Phosphoenolpyruvate + GDP → Pyruvate + GTP | cytosol | 2.7.1.40 | CP102267_1_3167 | -
CTP:pyruvate 2-O-phosphotransferase | H+ + Phosphoenolpyruvate + CDP → Pyruvate + CTP | cytosol | 2.7.1.40 | CP102267_1_3167 | -
CTP:D-fructose-6-phosphate 1-phosphotransferase | CTP + D-fructose-6-phosphate → H+ + CDP + D-fructose-1,6-bisphosphate | cytosol | 2.7.1.11 | CP102267_1_309 or CP102267_1_69 | -
D-Fructose-1,6-bisphosphate 1-phosphohydrolase | H2O + D-fructose-1,6-bisphosphate → Phosphate + D-fructose-6-phosphate | cytosol | 3.1.3.11 | CP102267_1_932 | -
ATP:D-fructose-6-phosphate 1-phosphotransferase | ATP + D-fructose-6-phosphate → H+ + ADP + D-fructose-1,6-bisphosphate | cytosol | 2.7.1.11 | CP102267_1_309 or CP102267_1_69 | -
D-fructose-1,6-bisphosphate D-glyceraldehyde-3-phosphate-lyase (glycerone-phosphate-forming) | D-fructose-1,6-bisphosphate ⇌ Glycerone-phosphate + Glyceraldehyde3-phosphate | cytosol | 4.1.2.13 | CP102267_1_868 | -
D-glyceraldehyde-3-phosphate aldose-ketose-isomerase | Glyceraldehyde3-phosphate ⇌ Glycerone-phosphate | cytosol | 5.3.1.1 | CP102267_1_2731 | -
Sedoheptulose 1,7-bisphosphate D-glyceraldehyde-3-phosphate-lyase | Sedoheptulose 1,7-bisphosphate ⇌ Glycerone-phosphate + D-Erythrose4-phosphate | cytosol | 4.1.2.13 | CP102267_1_868 | -
D-Fructose 1-phosphate D-glyceraldehyde-3-phosphate-lyase | D-fructose-1-phosphate ⇌ Glycerone-phosphate + D-Glyceraldehyde | cytosol | 4.1.2.13 | CP102267_1_868 | -
beta-D-fructose-1,6-bisphosphate D-glyceraldehyde-3-phosphate-lyase (glycerone-phosphate-forming) | 1,6-di-O-phosphonato-beta-D-fructofuranose ⇌ Glycerone-phosphate + Glyceraldehyde3-phosphate | cytosol | 4.1.2.13 | CP102267_1_868 | -
D-Glyceraldehyde-3-phosphate:NAD+ oxidoreductase(phosphorylating) | Phosphate + NAD + Glyceraldehyde3-phosphate ⇌ H+ + NADH + 1,3-Bisphospho-D-glycerate | cytosol | 1.2.1.12 | CP102267_1_2733 | -
ATP:3-phospho-D-glycerate 1-phosphotransferase | ATP + 3-Phosphoglycerate ⇌ ADP + 1,3-Bisphospho-D-glycerate | cytosol | 2.7.2.3 | CP102267_1_2732 | -
3-phospho-D-glycerate 1,2-phosphomutase | H+ + 1,3-Bisphospho-D-glycerate → DPG | cytosol | 5.4.2.11 | - | -
2,3-bisphospho-D-glycerate 2-phosphohydrolase | H2O + DPG → Phosphate + 2 H+ + 3-Phosphoglycerate | cytosol | 5.4.2.11 | - | -
2-Phospho-D-glycerate 2,3-phosphomutase | 2-Phospho-D-glycerate ⇌ 3-Phosphoglycerate | cytosol | 5.4.2.12 | CP102267_1_2724 | -
UTP:D-fructose-6-phosphate 1-phosphotransferase | UTP + D-fructose-6-phosphate → H+ + UDP + D-fructose-1,6-bisphosphate | cytosol | 2.7.1.11 | CP102267_1_309 or CP102267_1_69 | -
ITP:D-fructose-6-phosphate 1-phosphotransferase | ITP + D-fructose-6-phosphate → H+ + IDP + D-fructose-1,6-bisphosphate | cytosol | 2.7.1.11 | CP102267_1_309 or CP102267_1_69 | -
ITP:pyruvate 2-O-phosphotransferase | H+ + Phosphoenolpyruvate + IDP → Pyruvate + ITP | cytosol | 2.7.1.40 | CP102267_1_3167 | -
ITP:Sedoheptulose 7-phosphate 1-phosphotransferase | ITP + Sedoheptulose7-phosphate → H+ + IDP + Sedoheptulose 1,7-bisphosphate | cytosol | 2.7.1.11 | CP102267_1_309 or CP102267_1_69 | -
ITP:D-Tagatose 6-phosphate 1-phosphotransferase | ITP + D-Tagatose 6-phosphate → H+ + IDP + D-Tagatose 1,6-biphosphate | cytosol | 2.7.1.11 | CP102267_1_309 or CP102267_1_69 | -
ITP:D-fructose-6-phosphate 1-phosphotransferase | ITP + 6-O-phosphonato-beta-D-fructofuranose → H+ + IDP + 1,6-di-O-phosphonato-beta-D-fructofuranose | cytosol | 2.7.1.11 | CP102267_1_309 or CP102267_1_69 | -
beta-D-Fructose 1,6-bisphosphate 1-phosphohydrolase | H2O + 1,6-di-O-phosphonato-beta-D-fructofuranose → Phosphate + 6-O-phosphonato-beta-D-fructofuranose | cytosol | 3.1.3.11 | CP102267_1_932 | -
CTP:D-fructose-6-phosphate 1-phosphotransferase | CTP + 6-O-phosphonato-beta-D-fructofuranose → H+ + CDP + 1,6-di-O-phosphonato-beta-D-fructofuranose | cytosol | 2.7.1.11 | CP102267_1_309 or CP102267_1_69 | -
Fructose-bisphosphatase | H2O + 1,6-di-O-phosphonato-beta-D-fructofuranose → Phosphate + D-fructose-6-phosphate | cytosol | 3.1.3.11 | CP102267_1_932 | -
UTP:D-fructose-6-phosphate 1-phosphotransferase | UTP + 6-O-phosphonato-beta-D-fructofuranose → H+ + UDP + 1,6-di-O-phosphonato-beta-D-fructofuranose | cytosol | 2.7.1.11 | CP102267_1_309 or CP102267_1_69 | -
ATP:D-fructose-6-phosphate 1-phosphotransferase | ATP + 6-O-phosphonato-beta-D-fructofuranose → H+ + ADP + 1,6-di-O-phosphonato-beta-D-fructofuranose | cytosol | 2.7.1.11 | CP102267_1_309 or CP102267_1_69 | -
CTP:Sedoheptulose 7-phosphate 1-phosphotransferase | CTP + Sedoheptulose7-phosphate → H+ + CDP + Sedoheptulose 1,7-bisphosphate | cytosol | 2.7.1.11 | CP102267_1_309 or CP102267_1_69 | -
CTP:D-Tagatose 6-phosphate 1-phosphotransferase | CTP + D-Tagatose 6-phosphate → H+ + CDP + D-Tagatose 1,6-biphosphate | cytosol | 2.7.1.11 | CP102267_1_309 or CP102267_1_69 | -
UTP:pyruvate 2-O-phosphotransferase | H+ + UDP + Phosphoenolpyruvate → Pyruvate + UTP | cytosol | 2.7.1.40 | CP102267_1_3167 | -
UTP:Sedoheptulose 7-phosphate 1-phosphotransferase | UTP + Sedoheptulose7-phosphate → H+ + UDP + Sedoheptulose 1,7-bisphosphate | cytosol | 2.7.1.11 | CP102267_1_309 or CP102267_1_69 | -
UTP:D-Tagatose 6-phosphate 1-phosphotransferase | UTP + D-Tagatose 6-phosphate → H+ + UDP + D-Tagatose 1,6-biphosphate | cytosol | 2.7.1.11 | CP102267_1_309 or CP102267_1_69 | -
dATP:pyruvate 2-O-phosphotransferase | H+ + Phosphoenolpyruvate + dADP → Pyruvate + dATP | cytosol | 2.7.1.40 | CP102267_1_3167 | -
dGTP:pyruvate 2-O-phosphotransferase | H+ + Phosphoenolpyruvate + dGDP → Pyruvate + dGTP | cytosol | 2.7.1.40 | CP102267_1_3167 | -
NTP:pyruvate O2-phosphotransferase | H+ + Phosphoenolpyruvate + NDP → Pyruvate + NTP | cytosol | 2.7.1.40 | CP102267_1_3167 | -
ATP:Sedoheptulose 7-phosphate 1-phosphotransferase | ATP + Sedoheptulose7-phosphate → H+ + ADP + Sedoheptulose 1,7-bisphosphate | cytosol | 2.7.1.11 | CP102267_1_309 or CP102267_1_69 | -
ATP:D-tagatose-6-phosphate 1-phosphotransferase | ATP + D-Tagatose 6-phosphate → H+ + ADP + D-Tagatose 1,6-biphosphate | cytosol | 2.7.1.11 | CP102267_1_309 or CP102267_1_69 | -
3-Phospho-D-erythronate hydro-lyase | 3-Phospho-D-erythronate ⇌ H2O + Phosphoenol-4-deoxy-3-tetrulosonate | cytosol | 4.2.1.11 | CP102267_1_1180 or CP102267_1_1818 | -

Subsystem: glycolysis II (from fructose 6-phosphate)